One subsystem of P3_C4 (Mvgnu/glyclact), a genome-scale metabolic model of an organism or community that the file does not name: 19 reactions and 17 genes.
The model file names no subsystems; reactions are grouped by the subsystem or pathway that their identifiers have in BiGG, VMH, KEGG or MetaCyc, so a group may be only a fragment of its pathway.

- Acetate + ATP <-> Acetyl-adenylate + Diphosphate in the cytosol. AADb, encoded by ACBEEBDG_03393.
- Acetyl-adenylate + CoA <-> Acetyl-CoA + AMP in the cytosol. AADa, encoded by ACBEEBDG_03393.
- Acetaldehyde + CoA + NAD+ <-> Acetyl-CoA + H+ + NADH in the cytosol. Acetaldehyde dehydrogenase (acetylating) (EC 1.2.1.10), encoded by ACBEEBDG_03235.
- Acetyl-CoA + Phosphate <-> Acetyl phosphate + CoA in the cytosol. Phosphotransacetylase (EC 2.3.1.8), encoded by ACBEEBDG_04030.
- Acetate + ATP <-> Acetyl phosphate + ADP in the cytosol. Acetate kinase (EC 2.7.2.1, 2.7.2.15), encoded by ACBEEBDG_02969.
- Acetate + ATP + CoA -> Acetyl-CoA + AMP + Diphosphate in the cytosol. Acetyl-CoA synthetase (EC 6.2.1.1), encoded by ACBEEBDG_02937 or ACBEEBDG_03393.
- Acetol cytosol + H+ + NADPH -> (S)-Propane-1,2-diol + NADP+ in the cytosol. Aldose reductase (acetol), no gene assigned.
- L-Lactate <-> D-Lactate in the cytosol. Lactate racemase (EC 5.1.2.1), no gene assigned.
- D-Lactate + NAD+ <-> H+ + NADH + Pyruvate in the cytosol. D-lactate dehydrogenase (EC 1.1.1.28), encoded by ACBEEBDG_02078.
- D-3-Amino-isobutanoate + Pyruvate <-> 2-Methyl-3-oxopropanoate + L-Alanine in the cytosol. D3AIBT, no gene assigned.
- CoA + Pyruvate -> Acetyl-CoA + Formate in the cytosol. Pyruvate formate lyase (EC 2.3.1.54), encoded by ACBEEBDG_04295 or (ACBEEBDG_04295 and ACBEEBDG_04296).
- CoA + Flavodoxin (oxidized) - obsolete + H+ + Pyruvate -> Acetyl-CoA + CO2 + Flavodoxin (reduced) - obsolete in the cytosol. Pyruvate flavodoxin oxidoreductase (EC 1.2.7.-, 1.2.7.1), encoded by ACBEEBDG_05339.
- H+ + Pyruvate -> Acetaldehyde + CO2 in the cytosol. Pyruvate decarboxylase (EC 4.1.1.1), encoded by ACBEEBDG_03474.
- Acetaldehyde + H+ + NADH <-> Ethanol + NAD+ in the cytosol. Alcohol dehydrogenase  reverse rxn  acetaldehyde   ethanol (EC 1.1.1.1, 1.1.1.71), encoded by ACBEEBDG_00099 or ACBEEBDG_05637.
- Ethanol + NAD+ <-> Acetaldehyde + H+ + NADH in the cytosol. Alcohol dehydrogenase (ethanol) (EC 1.1.1.1, 1.1.1.71), encoded by ACBEEBDG_00099 or ACBEEBDG_02146.
- ATP [cytosol] + H2O [cytosol] + Sodium [cytosol] -> ADP [cytosol] + H+ [cytosol] + Sodium [extracellular space] + Phosphate [cytosol]. Sodium transport out via ABC system (EC 3.6.3.15, 3.6.3.7), encoded by ACBEEBDG_06406.
- H+ + Oxaloacetate -> CO2 + Pyruvate in the cytosol. Oxaloacetate decarboxylase (EC 1.1.1.38, 1.1.1.40, 4.1.1.3), encoded by ACBEEBDG_04638.
- H+ [cytosol] + 2 Sodium [cytosol] + Oxaloacetate [cytosol] -> CO2 [cytosol] + 2 Sodium [periplasm] + Pyruvate [cytosol]. Oxaloacetate decarboxylase sodium pump, encoded by ACBEEBDG_03397.
- H2O + Methylglyoxal + NAD+ -> 2 H+ + NADH + Pyruvate in the cytosol. PANO, encoded by ACBEEBDG_05245.

Genes: ACBEEBDG_03393, ACBEEBDG_03235, ACBEEBDG_02969, ACBEEBDG_02937, ACBEEBDG_00099, ACBEEBDG_05637, ACBEEBDG_02146, ACBEEBDG_02078, ACBEEBDG_06406, ACBEEBDG_04638, ACBEEBDG_03397, ACBEEBDG_05245, ACBEEBDG_04295, ACBEEBDG_04296, ACBEEBDG_05339, ACBEEBDG_04030, ACBEEBDG_03474

Subsystem: Pyruvate metabolism